One subsystem of 160490.10 (emmamglass/PATHGENN), a genome-scale metabolic model of Streptococcus pyogenes M1 GAS: 9 reactions and 16 genes.
The model file names no subsystems; reactions are grouped by the subsystem or pathway that their identifiers have in BiGG, VMH, KEGG or MetaCyc, so a group may be only a fragment of its pathway.
Identifiers like spy:SPy_1740 are KEGG genes, often of other species, which seem to stand in for this genome's matching genes.

- beta-D-Mannose + Protein N-pros-phosphohistidine <-> D-mannose-6-phosphate + Protein histidine in the cytosol. Protein-N(pai)-phosphohistidine:sugar N(pai)-phosphotransferase (EC 2.7.1.69), encoded by spy:SPy_1740 or spz:M5005_Spy0782 or spy:SPy_1739 or spy:SPy_1057 or spy:SPy_1060 or ctyk:CTK_C03120 or spy:SPy_1738.
- D-mannose-6-phosphate <-> 6-O-phosphonato-beta-D-fructofuranose in the cytosol. D-mannose-6-phosphate aldose-ketose-isomerase (EC 5.3.1.8), encoded by spy:SPy_1810.
- ATP + D-Fructose <-> 6-O-phosphonato-beta-D-fructofuranose + ADP + H+ in the cytosol. ATP:D-fructose 6-phosphotransferase (EC 2.7.1.1, 2.7.1.4), encoded by spy:SPy_1811.
- D-Mannose1-phosphate <-> D-mannose-6-phosphate in the cytosol. D-Mannose 6-phosphate 1,6-phosphomutase (EC 5.4.2.8), encoded by spy:SPy_1503.
- D-Fructose + Protein N-pros-phosphohistidine <-> D-fructose-1-phosphate + Protein histidine in the cytosol. Protein-N(pai)-phosphohistidine:sugar N(pai)-phosphotransferase (EC 2.7.1.69), encoded by paet:NCTC13378_01994 or spy:SPy_0855.
- D-fructose-1-phosphate <-> D-Glyceraldehyde + Glycerone-phosphate in the cytosol. D-Fructose 1-phosphate D-glyceraldehyde-3-phosphate-lyase (EC 4.1.2.13), encoded by spy:SPy_1889.
- ATP + D-fructose-1-phosphate <-> ADP + H+ + D-fructose-1,6-bisphosphate in the cytosol. Fructose-1-Phosphate Kinase (EC 2.7.1.56), encoded by spy:SPy_0854.
- D-Mannitol + Protein N-pros-phosphohistidine <-> 1-O-phosphonato-D-mannitol + Protein histidine in the cytosol. Protein-N(pai)-phosphohistidine:sugar N(pai)-phosphotransferase (EC 2.7.1.69), encoded by dat:HRM2_08670.
- D-Allose 6-phosphate <-> Allulose 6-phosphate in the cytosol. D-Allose-6-Phosphate Aldose-Ketose-Isomerase (EC 5.3.1.-), encoded by sacz:AOT14_00350.

Genes: spy:SPy_1740, spz:M5005_Spy0782, spy:SPy_1739, spy:SPy_1057, spy:SPy_1060, ctyk:CTK_C03120, spy:SPy_1738, paet:NCTC13378_01994, spy:SPy_0855, spy:SPy_1889, spy:SPy_1811, spy:SPy_1810, sacz:AOT14_00350, spy:SPy_1503, dat:HRM2_08670, spy:SPy_0854

Subsystem: Fructose and mannose metabolism